Arginine and proline metabolism in Salmonella enterica enterica sv Typhimurium LT2
Subsystem of AGORA 1.03 Salmonella enterica enterica sv Typhimurium LT2, a genome-scale metabolic model of Salmonella enterica enterica sv Typhimurium LT2. It holds 30 reactions and 33 genes.

1. 5-deoxyadenosine nuclosidase (5DOAN)
   5-Deoxyadenosine + H2O -> 5-deoxyribose + Adenine  (cytosol)

2. acetylornithine transaminase (ACOTA), EC 2.6.1.11
   N(2)-acetyl-L-ornithine + 2-Oxoglutarate <-> 2-acetamido-5-oxopentanoate + L-glutamate(1-)  (cytosol)
   Genes: 99287.1.peg.1261 or 99287.1.peg.2694 or 99287.1.peg.3348

3. glutamate 5-kinase (GLU5K), EC 2.7.2.11
   ATP + L-glutamate(1-) -> ADP + L-Glutamate 5-phosphate  (cytosol)
   Genes: 99287.1.peg.310

4. Glutamate-5-semialdehyde dehydrogenase, reversible (G5SDr)
   L-Glutamate 5-phosphate + H+ + NADPH <-> L-Glutamate 5-semialdehyde + NADP+ + phosphate  (cytosol)
   Genes: 946034.3.peg.1891

5. ornithine transacetylase (ORNTAC), EC 2.3.1.35
   N(2)-acetyl-L-ornithine + L-glutamate(1-) <-> N-acetyl-L-glutamate(2-) + Ornithine  (cytosol)
   Genes: 99287.1.peg.3973

6. acetylglutamate kinase (ACGK), EC 2.7.2.8
   N-acetyl-L-glutamate(2-) + ATP -> N-acetyl-L-gamma-glutamyl phosphate(3-) + ADP  (cytosol)
   Genes: 946034.3.peg.1687

7. Adenosylmethionine Decarboxylase (ADMDC), EC 4.1.1.50
   S-Adenosyl-L-methionine + H+ -> S-Adenosylmethioninamine + CO2  (cytosol)

8. allophanate hydrolase (ALPHNH), EC 3.5.1.54
   Allophanate + H2O + 3 H+ -> 2 CO2 + 2 Ammonium  (cytosol)
   Genes: 99287.1.peg.685 and 99287.1.peg.686

9. Arginine deiminase (ARGDA)
   L-argininium(1+) + H2O -> L-citrulline + Ammonium  (cytosol)
   Genes: 99287.1.peg.4295

10. arginine decarboxylase (ARGDC), EC 4.1.1.19
   L-argininium(1+) + H+ -> agmatinium(2+) + CO2  (cytosol)
   Genes: 99287.1.peg.2979 or 99287.1.peg.4134

11. agmatinase (AGMT), EC 3.5.3.11
   agmatinium(2+) + H2O -> Putrescine + Urea  (cytosol)
   Genes: 99287.1.peg.2971

12. Putrescine Transaminase (PTRCTA), EC 2.6.1.29, 2.6.1.82
   2-Oxoglutarate + Putrescine -> 4-Aminobutanal + L-glutamate(1-)  (cytosol)
   Genes: 99287.1.peg.3108

13. Arginine succinyltransferase (AST), EC 2.3.1.109
   L-argininium(1+) + Succinyl-CoA -> CoA + H+ + N2-Succinyl-L-arginine  (cytosol)
   Genes: 99287.1.peg.1262

14. Succinylarginine dihydrolase (SADH), EC 3.5.3.23
   2 H2O + 2 H+ + N2-Succinyl-L-arginine -> CO2 + 2 Ammonium + N2-Succinyl-L-ornithine  (cytosol)
   Genes: 99287.1.peg.1264

15. Succinylornithine transaminase (SOTA), EC 2.6.1.81
   2-Oxoglutarate + N2-Succinyl-L-ornithine -> L-glutamate(1-) + N2-Succinyl-L-glutamate 5-semialdehyde  (cytosol)
   Genes: 99287.1.peg.1261

16. Succinylglutamic semialdehyde dehydrogenase (SGSAD), EC 1.2.1.71
   H2O + NAD+ + N2-Succinyl-L-glutamate 5-semialdehyde -> 2 H+ + NADH + N2-Succinyl-L-glutamate  (cytosol)
   Genes: 99287.1.peg.1263

17. Succinylglutamate desuccinylase (SGDS), EC 3.5.1.96
   H2O + N2-Succinyl-L-glutamate -> L-glutamate(1-) + Succinate  (cytosol)
   Genes: 99287.1.peg.1265

18. Carbamate kinase (CBMK)
   ATP + CO2 + Ammonium -> ADP + Carbamoyl phosphate + 2 H+  (cytosol)
   Genes: 99287.1.peg.4294 or 99287.1.peg.517

19. N-acetylornithine carbamoyltransferase (ACOCT)
   N(2)-acetyl-L-ornithine + Carbamoyl phosphate -> N-Acetyl-L-citrulline + phosphate  (cytosol)
   Genes: 99287.1.peg.4297 or 946034.3.peg.4801 or 946034.3.peg.4802

20. L-Erythro-4-Hydroxyglutamate:2-Oxoglutarate Aminotransferase (EHGLAT), EC 2.6.1.23
   2-Oxoglutarate + erythro-4-hydroxy-L-glutamate(1-) -> 4-hydroxy-2-oxoglutarate(2-) + L-glutamate(1-)  (cytosol)
   Genes: 99287.1.peg.1506 or 99287.1.peg.1547 or 99287.1.peg.2705 or 99287.1.peg.963

21. 2-dehydro-3-deoxy-phosphogluconate aldolase (DDPGA), EC 4.1.3.16, 4.1.3.42
   4-hydroxy-2-oxoglutarate(2-) <-> glyoxylate + pyruvate  (cytosol)
   Genes: 99287.1.peg.1824

22. methylthioadenosine nucleosidase (MTAN), EC 3.2.2.16, 3.2.2.9
   5-Methylthioadenosine + H2O -> 5-Methylthio-D-ribose + Adenine  (cytosol)
   Genes: 99287.1.peg.205

23. L-ProlineNADP+ 5-oxidoreductase (P5CRyr)
   NADP+ + L-proline <-> 1-Pyrroline-5-carboxylate + 2 H+ + NADPH  (cytosol)
   Genes: 99287.1.peg.372

24. L-ProlineNAD+ 5-Oxidoreductase (PRO1x), EC 1.5.1.2, 1.5.99.8
   NAD+ + L-proline -> 1-Pyrroline-5-carboxylate + 2 H+ + NADH  (cytosol)
   Genes: 99287.1.peg.372

25. Proline Dehydrogenase (PROD2), EC 1.5.-.-, 1.5.99.8
   FAD + L-proline -> 1-Pyrroline-5-carboxylate + FADH2 + H+  (cytosol)
   Genes: 99287.1.peg.4533

26. Proline dehydrogenase (trans-4-Hydroxy-L-proline) (PROD3)
   trans-4-hydroxy-L-proline + FAD <-> L-1-Pyrroline-3-hydroxy-5-carboxylate + FADH2 + H+  (cytosol)
   Genes: 99287.1.peg.4533

27. Glutathionylspermidine amidase (GSPMDA), EC 3.5.1.-, 3.5.1.78
   Glutathionylspermidine + H2O -> Reduced glutathione + Spermidine  (cytosol)
   Genes: 99287.1.peg.3030

28. Glutathionylspermidine synthetase (GSPMDS), EC 6.3.1.8, 6.3.1.9
   ATP + Reduced glutathione + Spermidine -> ADP + Glutathionylspermidine + H+ + phosphate  (cytosol)
   Genes: 99287.1.peg.3030

29. Spermidine acetyltransferase (SPMDAT1), EC 2.3.1.57
   Acetyl-CoA + Spermidine -> N(1)-acetylspermidinium(2+) + CoA + H+  (cytosol)
   Genes: 99287.1.peg.1453

30. Spermidine acetyltransferase (N8) (SPMDAT2), EC 2.3.1.57, 2.6.1.29
   Acetyl-CoA + Spermidine -> CoA + H+ + N(8)-acetylspermidinium(2+)  (cytosol)
   Genes: 99287.1.peg.1453